367737.6 (emmamglass/PATHGENN): Fructose and mannose metabolism
Organism: Aliarcobacter butzleri RM4018
7 reactions and 9 genes.
The model file names no subsystems; reactions are grouped by the subsystem or pathway that their identifiers have in BiGG, VMH, KEGG or MetaCyc, so a group may be only a fragment of its pathway.
Gene identifiers with a prefix, such as abu:Abu_1321, appear to be sequence matches in KEGG and can belong to other species.

- L-Fuculose1-phosphate <=> Glycerone-phosphate + L-Lactaldehyde in the cytosol. L-Fuculose-1-Phosphate Lactaldehyde-Lyase (EC 4.1.2.17), encoded by abu:Abu_1321.
- D-fructose-1-phosphate <=> D-Glyceraldehyde + Glycerone-phosphate in the cytosol. D-Fructose 1-phosphate D-glyceraldehyde-3-phosphate-lyase (EC 4.1.2.13), encoded by abu:Abu_0377.
- D-Mannose1-phosphate + GTP => GDP-mannose + PPi in the cytosol. Mannose-1-Phosphate Guanylyltransferase (EC 2.7.7.13), encoded by ful:C4N20_04100 or ahs:AHALO_2545.
- D-Allose 6-phosphate <=> Allulose 6-phosphate in the cytosol. D-Allose-6-Phosphate Aldose-Ketose-Isomerase (EC 5.3.1.-), encoded by abu:Abu_0635 or pcay:FRD00_24375.
- Sorbitol + NAD <=> NADH + H+ + D-Fructose in the cytosol. D-Glucitol:NAD+ 2-oxidoreductase (EC 1.1.1.124, 1.1.1.138, 1.1.1.14), encoded by cst:CLOST_0774.
- D-Mannose1-phosphate <=> D-mannose-6-phosphate in the cytosol. D-Mannose 6-phosphate 1,6-phosphomutase (EC 5.4.2.8), encoded by abu:Abu_1764 or abu:Abu_0840.
- D-mannose-6-phosphate <=> 6-O-phosphonato-beta-D-fructofuranose in the cytosol. D-mannose-6-phosphate aldose-ketose-isomerase (EC 5.3.1.8), encoded by ahs:AHALO_2545.

Genes: abu:Abu_1321, ful:C4N20_04100, ahs:AHALO_2545, abu:Abu_0635, pcay:FRD00_24375, cst:CLOST_0774, abu:Abu_1764, abu:Abu_0840, abu:Abu_0377